One subsystem of filtered-Reactions.tbl (DriesClose/Validation-PaRMMoSaHN), a genome-scale metabolic model of an organism or community that the file does not name: 3 reactions and 2 genes.

- ATP + L-Glutamate <=> ADP + L-Glutamyl 5-phosphate in the cytosol. ATP:L-glutamate 5-phosphotransferase (EC 2.7.2.11), encoded by BPNJPA_09935. KEGG R00239; MetaNetX MNXR100277.
- H+ + NADPH + L-Glutamyl 5-phosphate => Phosphate + NADP + L-Glutamate5-semialdehyde in the cytosol. L-glutamate-5-semialdehyde:NADP+ 5-oxidoreductase (phosphorylating) (EC 1.2.1.41), encoded by BPNJPA_09930. KEGG R03313; MetaNetX MNXR99896.
- NADPH + L-Glutamyl 1-phosphate => Phosphate + NADP + L-Glutamate1-semialdehyde in the cytosol. (S)-4-Amino-5-oxopentanoate:NADP+ 5-oxidoreductase (EC 1.2.1.41), encoded by BPNJPA_09930.

Subsystem: L-proline biosynthesis I